# Cardiolipin Biosynthesis CL(14:0/20:2(11Z,14Z)/20:4(5Z,8Z,11Z,14Z)/22:5(7Z,10Z,13Z,16Z,19Z)) (SMP0201800, PW203493)

Organism: Homo sapiens
Category: Metabolic

## Summary
Cardiolipin (CL) is an important component of the inner mitochondrial membrane where it constitutes about 20% of the total lipid composition. It is essential for the optimal function of numerous enzymes that are involved in mitochondrial energy metabolism (Wikipedia). Cardiolipin biosynthesis occurs mainly in the mitochondria, but there also exists an alternative synthesis route for CDP-diacylglycerol that takes place in the endoplasmic reticulum. This second route may supplement this pathway. All membrane-localized enzymes are coloured dark green in the image. First, dihydroxyacetone phosphate (or glycerone phosphate) from glycolysis is used by the cytosolic enzyme glycerol-3-phosphate dehydrogenase [NAD(+)] to synthesize sn-glycerol 3-phosphate. Second, the mitochondrial outer membrane enzyme glycerol-3-phosphate acyltransferase esterifies an acyl-group to the sn-1 position of sn-glycerol 3-phosphate to form 1-acyl-sn-glycerol 3-phosphate (lysophosphatidic acid or LPA). Third, the enzyme 1-acyl-sn-glycerol-3-phosphate acyltransferase converts LPA into phosphatidic acid (PA or 1,2-diacyl-sn-glycerol 3-phosphate) by esterifying an acyl-group to the sn-2 position of the glycerol backbone. PA is then transferred to the inner mitochondrial membrane to continue cardiolipin synthesis. Fourth, magnesium-dependent phosphatidate cytidylyltransferase catalyzes the conversion of PA into CDP-diacylglycerol. Fifth, CDP-diacylglycerol--glycerol-3-phosphate 3-phosphatidyltransferase synthesizes phosphatidylglycerophosphate (PGP). Sixth, phosphatidylglycerophosphatase and protein-tyrosine phosphatase dephosphorylates PGP to form phosphatidylglycerol (PG). Last, cardiolipin synthase catalyzes the synthesis of cardiolipin by transferring a phosphatidyl group from a second CDP-diacylglycerol to PG. It requires a divalent metal cation cofactor.

## Reactions among these elements
1. Dihydroxyacetone phosphate + NADH => Glycerol 3-phosphate + NAD; catalyst: Glycerol-3-phosphate dehydrogenase [NAD(+)], cytoplasmic (GPD1)
2. Tetradecanoyl-CoA  + Glycerol 3-phosphate => Coenzyme A + LysoPA(14:0/0:0); catalyst: Glycerol-3-phosphate acyltransferase (GPAM), glycerol-3-phosphate acyltransferase
3. LysoPA(14:0/0:0) + Eicosadienoyl-CoA => Coenzyme A + PA(14:0/20:2(11Z,14Z)); catalyst: 1-Acyl-sn-glycerol-3-phosphate acyltransferase epsilon

## Proteins
Glycerol-3-phosphate dehydrogenase [NAD(+)], cytoplasmic (GPD1, P21695); 1-Acyl-sn-glycerol-3-phosphate acyltransferase epsilon (AGPAT5, Q9NUQ2); Phosphatidate cytidylyltransferase 2 (CDS2, O95674); CDP-diacylglycerol--glycerol-3-phosphate 3-phosphatidyltransferase, mitochondrial (PGS1, Q32NB8); Phosphatidylglycerophosphatase and protein-tyrosine phosphatase 1 (PTPMT1, Q8WUK0); Cardiolipin synthase (CRLS1, Q9UJA2); Glycerol-3-phosphate acyltransferase

## Genes in the diagram
GPAM

## Metabolites
CDP-DG(20:4(5Z,8Z,11Z,14Z)/22:5(7Z,10Z,13Z,16Z,19Z)); Coenzyme A; Cytidine monophosphate; Cytidine triphosphate; Dihydroxyacetone phosphate; Eicosadienoyl-CoA; Glycerol 3-phosphate; Hydrogen Ion; LysoPA(14:0/0:0); NAD; NADH; PA(14:0/20:2(11Z,14Z)); PG(16:0/16:0); Phosphate; Pyrophosphate; Tetradecanoyl-CoA ; Water

## References
PMID 16678169, PMID 21173190, PMID 22409430, PMID 18238778, PMID 16460752, PMID 24549054, PMID 7772607, PMID 14702039, PMID 17974005